# Ribosome - Dactylosporangium vinaceum NRRL B-16293
KEGG pathway dmat03010
Organism: Dactylosporangium vinaceum NRRL B-16293 (Prokaryotes > Bacteria > Actinomycetota > Dactylosporangium)
Genes are placed on KEGG's reference pathway by orthology. The organism may not use every step.
Class: Genetic Information Processing > Translation

## Genes
* rplA (Dmats_44500): large subunit ribosomal protein L1 [K02863]
* rplJ (Dmats_44485): large subunit ribosomal protein L10 [K02864]
* rplK (Dmats_44505): large subunit ribosomal protein L11 [K02867]
* rplN (Dmats_44380): large subunit ribosomal protein L14 [K02874]
* rplO (Dmats_44335): large subunit ribosomal protein L15 [K02876]
* rplP (Dmats_44395): large subunit ribosomal protein L16 [K02878]
* rplQ (Dmats_44280): large subunit ribosomal protein L17 [K02879]
* rplR (Dmats_44350): large subunit ribosomal protein L18 [K02881]
* rplT (Dmats_36620): large subunit ribosomal protein L20 [K02887]
* rplU (Dmats_42235): large subunit ribosomal protein L21 [K02888]
* rplV (Dmats_44405): large subunit ribosomal protein L22 [K02890]
* rplW (Dmats_44420): large subunit ribosomal protein L23 [K02892]
* rplX (Dmats_44375): large subunit ribosomal protein L24 [K02895]
* rpmA (Dmats_42230): large subunit ribosomal protein L27 [K02899]
* rpmB (Dmats_07665): large subunit ribosomal protein L28 [K02902]
* rplC (Dmats_44430): large subunit ribosomal protein L3 [K02906]
* rpmD (Dmats_44340): large subunit ribosomal protein L30 [K02907]
* rpmE (Dmats_06795): large subunit ribosomal protein L31 [K02909]
* rpmF (Dmats_07700): large subunit ribosomal protein L32 [K02911]
* rpmG (Dmats_44535): large subunit ribosomal protein L33 [K02913]
* rpmH (Dmats_48265): large subunit ribosomal protein L34 [K02914]
* rpmI (Dmats_36625): large subunit ribosomal protein L35 [K02916]
* rpmJ (Dmats_44305): large subunit ribosomal protein L36 [K02919]
* rplD (Dmats_44425): large subunit ribosomal protein L4 [K02926]
* rplE (Dmats_44370): large subunit ribosomal protein L5 [K02931]
* rplL (Dmats_44480): large subunit ribosomal protein L7/L12 [K02935]
* rplI (Dmats_48065): large subunit ribosomal protein L9 [K02939]
* rpsA (Dmats_37275): small subunit ribosomal protein S1 [K02945]
* rpsK (Dmats_44295): small subunit ribosomal protein S11 [K02948]
* rpsL (Dmats_44455): small subunit ribosomal protein S12 [K02950]
* rpsM (Dmats_44300): small subunit ribosomal protein S13 [K02952]
* rpsO (Dmats_08170): small subunit ribosomal protein S15 [K02956]
* rpsP (Dmats_07815): small subunit ribosomal protein S16 [K02959]
* rpsQ (Dmats_44385): small subunit ribosomal protein S17 [K02961]
* rpsR (Dmats_48070): small subunit ribosomal protein S18 [K02963]
* rpsS (Dmats_44410): small subunit ribosomal protein S19 [K02965]
* rpsB (Dmats_07925): small subunit ribosomal protein S2 [K02967]
* rpsC (Dmats_44400): small subunit ribosomal protein S3 [K02982]
* rpsD (Dmats_44290): small subunit ribosomal protein S4 [K02986]
* rpsE (Dmats_44345): small subunit ribosomal protein S5 [K02988]
* rpsF (Dmats_48080): small subunit ribosomal protein S6 [K02990]
* rpsG (Dmats_44450): small subunit ribosomal protein S7 [K02992]
* rpsH (Dmats_44360): small subunit ribosomal protein S8 [K02994]
* rpsI (Dmats_44205): small subunit ribosomal protein S9 [K02996]
